One subsystem of Generated by homology with MetaCyc database (JunGeng/Microbiota-D3), a genome-scale metabolic model of Lactobacillus johnsonii ATCC 33200: 3 reactions and 3 genes.

reaction | equation | compartment | EC | gene rule | PMID
formate--tetrahydrofolate ligase;formate:tetrahydrofolate ligase;formyltetrahydrofolate synthetase;formate:tetrahydropteroylpolyglutamate ligase;formate-tetrahydrofolate ligase | ATP + formate + H4PteGlun ⇌ ADP + FORMYL-THF-GLU-N + phosphate | system | 6.3.4.3 | WP_080545353.1 | -
methenyl tetrahydrofolate cyclohydrolase;methenyltetrahydrofolate cyclohydrolase;5,10-methenyltetrahydrofolate 5-hydrolase (decyclizing);5,10-methenyl-tetrahydropteroyl-[gamma-Glu] 5-hydrolase (decyclizing) | 5-10-METHENYL-THF-GLU-N + H2O ⇌ FORMYL-THF-GLU-N + H+ | system | 3.5.4.9 | WP_004894932.1 or WP_004895365.1 | -
NADP-dependent methylene tetrahydrofolate dehydrogenase;NADP+-dependent methylenetetrahydrofolate dehydrogenase;NADP-dependent methylenetetrahydrofolate dehydrogenase;5,10-methylenetetrahydrofolate:NADP+ oxidoreductase | (-)CH2H4folate + NADP+ ⇌ 5-10-METHENYL-THF-GLU-N + NADPH | system | 1.5.1.5 | WP_004894932.1 or WP_004895365.1 | -

Genes: WP_080545353.1, WP_004894932.1, WP_004895365.1

Subsystem: reductive acetyl coenzyme A pathway I (homoacetogenic bacteria)